Threonine and Lysine Metabolism in an organism or community that the file does not name
Subsystem of CS_bin_22_pep (JianfengLiu1/Biohydrogen_GEMs_iMeta), a genome-scale metabolic model of an organism or community that the file does not name. It holds 8 reactions and 4 genes.
The model file names no subsystems; reactions are grouped by the subsystem or pathway that their identifiers have in BiGG, VMH, KEGG or MetaCyc, so a group may be only a fragment of its pathway.

reaction | equation | compartment | EC | gene rule | PMID
ASPK: Aspartate kinase | L-Aspartate + ATP <-> 4-Phospho-L-aspartate + ADP | cytosol | 2.7.2.4 | CS_bin_22_GM000819 | -
ASAD: Aspartate-semialdehyde dehydrogenase | L-Aspartate 4-semialdehyde + NADP+ + Phosphate <-> 4-Phospho-L-aspartate + H+ + NADPH | cytosol | 1.2.1.11 | - | -
DAPE: Diaminopimelate epimerase | LL-2,6-Diaminoheptanedioate <-> Meso-2,6-Diaminoheptanedioate | cytosol | 5.1.1.7 | CS_bin_22_GM000175 | -
DAPDC: Diaminopimelate decarboxylase | Meso-2,6-Diaminoheptanedioate + H+ -> CO2 + L-Lysine | cytosol | 4.1.1.20 | - | -
HSDy: Homoserine dehydrogenase (NADPH) | L-Homoserine + NADP+ <-> L-Aspartate 4-semialdehyde + H+ + NADPH | cytosol | 1.1.1.3 | - | -
DHDPS: Dihydrodipicolinate synthase | L-Aspartate 4-semialdehyde + Pyruvate -> 2,3-Dihydrodipicolinate + 2 H2O + H+ | cytosol | - | CS_bin_22_GM000605 | -
DHDPRy: Dihydrodipicolinate reductase (NADPH) | 2,3-Dihydrodipicolinate + H+ + NADPH -> NADP+ + 2,3,4,5-Tetrahydrodipicolinate | cytosol | 1.3.1.26 | CS_bin_22_GM000174 | -
THRS: Threonine synthase | H2O + O-Phospho-L-homoserine -> Phosphate + L-Threonine | cytosol | 4.2.3.1 | - | -

Genes: CS_bin_22_GM000819, CS_bin_22_GM000175, CS_bin_22_GM000174, CS_bin_22_GM000605